Pathway: Biosynthesis of nucleotide sugars - Methanolobus mangrovi
KEGG pathway mmav01250
Organism: Methanolobus mangrovi (Prokaryotes > Archaea > Methanobacteriota > Methanolobus)
Projected from a reference pathway through KEGG orthologs, so not all of it need apply to this organism.
Class: Pathway map

[UDP-GlcNAc biosynthesis, prokaryotes, Fru-6P => UDP-GlcNAc (module M00909, complete in this genome)]
1. D-Fructose 6-phosphate => D-Glucosamine 6-phosphate. L-Glutamine + D-Fructose 6-phosphate <=> L-Glutamate + D-Glucosamine 6-phosphate (R00768, EC 2.6.1.16). Catalysed by glutamine---fructose-6-phosphate transaminase (isomerizing): glmS (RE476_00905).
2. D-Glucosamine 6-phosphate => alpha-D-Glucosamine 1-phosphate. alpha-D-Glucosamine 1-phosphate <=> D-Glucosamine 6-phosphate (R02060, EC 5.4.2.10). Catalysed by phosphoglucosamine mutase: glmM (RE476_00900).
3. alpha-D-Glucosamine 1-phosphate => N-Acetyl-alpha-D-glucosamine 1-phosphate. Acetyl-CoA + alpha-D-Glucosamine 1-phosphate <=> CoA + N-Acetyl-alpha-D-glucosamine 1-phosphate (R05332, EC 2.3.1.157). Catalysed by UDP-N-acetylglucosamine diphosphorylase / glucose-1-phosphate thymidylyltransferase / UDP-N-acetylgalactosamine diphosphorylase / glucosamine-1-phosphate N-acetyltransferase / galactosamine-1-phosphate N-acetyltransferase: RE476_00895.
4. N-Acetyl-alpha-D-glucosamine 1-phosphate => UDP-N-acetyl-alpha-D-glucosamine. UTP + N-Acetyl-alpha-D-glucosamine 1-phosphate <=> Diphosphate + UDP-N-acetyl-alpha-D-glucosamine (R00416, EC 2.7.7.23). Catalysed by UDP-N-acetylglucosamine diphosphorylase / glucose-1-phosphate thymidylyltransferase / UDP-N-acetylgalactosamine diphosphorylase / glucosamine-1-phosphate N-acetyltransferase / galactosamine-1-phosphate N-acetyltransferase: RE476_00895.

[GDP-Man biosynthesis, Fru-6P => GDP-Man (module M01000, complete in this genome)]
1. D-Fructose 6-phosphate <=> D-Mannose 6-phosphate. D-Mannose 6-phosphate <=> D-Fructose 6-phosphate (R00772, EC 5.3.1.8). Catalysed by mannose-1-phosphate guanylyltransferase / mannose-6-phosphate isomerase: RE476_12780.
2. D-Mannose 6-phosphate <=> D-Mannose 1-phosphate (R01818, EC 5.4.2.8). Catalysed by phosphomannomutase / phosphoglucomutase: glmM (RE476_12570).
3. D-Mannose 1-phosphate => GDP-mannose. GTP + D-Mannose 1-phosphate <=> Diphosphate + GDP-mannose (R00885, EC 2.7.7.13). Catalysed by mannose-1-phosphate guanylyltransferase: RE476_01635; mannose-1-phosphate guanylyltransferase / mannose-6-phosphate isomerase: RE476_12780.

[GDP-L-Fuc biosynthesis, GDP-Man => GDP-L-Fuc (module M01016, complete in this genome)]
1. GDP-mannose => GDP-4-dehydro-6-deoxy-D-mannose. GDP-mannose <=> GDP-4-dehydro-6-deoxy-D-mannose + H2O (R00888, EC 4.2.1.47). Catalysed by GDPmannose 4,6-dehydratase: gmd (RE476_12770).
2. GDP-4-dehydro-6-deoxy-D-mannose => GDP-L-fucose. GDP-L-fucose + NADP+ <=> GDP-4-dehydro-6-deoxy-D-mannose + NADPH + H+ (R05692, EC 1.1.1.271). Catalysed by GDP-L-fucose synthase: RE476_12720.

[UDP-GalNAc biosynthesis, Fru-6P => UDP-GalNAc (module M01002, partly present)]
1. D-Fructose 6-phosphate => D-Glucosamine 6-phosphate. Reaction R00768 (glmS), as in step 1 of module M00909.
2. D-Glucosamine 6-phosphate <=> D-Galactosamine 6-phosphate. Reaction R12220. No gene is listed for this step.
3. D-Galactosamine 6-phosphate => alpha-D-Galactosamine 1-phosphate. Reaction R12221. No gene is listed for this step.
4. alpha-D-Galactosamine 1-phosphate => N-Acetyl-alpha-D-galactosamine 1-phosphate. Acetyl-CoA + alpha-D-Galactosamine 1-phosphate <=> CoA + N-Acetyl-alpha-D-galactosamine 1-phosphate (R12242, EC 2.3.1.276). Catalysed by UDP-N-acetylglucosamine diphosphorylase / glucose-1-phosphate thymidylyltransferase / UDP-N-acetylgalactosamine diphosphorylase / glucosamine-1-phosphate N-acetyltransferase / galactosamine-1-phosphate N-acetyltransferase: RE476_00895.
5. N-Acetyl-alpha-D-galactosamine 1-phosphate => UDP-N-acetyl-D-galactosamine. UTP + N-Acetyl-alpha-D-galactosamine 1-phosphate <=> Diphosphate + UDP-N-acetyl-D-galactosamine (R10183, EC 2.7.7.83). Catalysed by UDP-N-acetylglucosamine diphosphorylase / glucose-1-phosphate thymidylyltransferase / UDP-N-acetylgalactosamine diphosphorylase / glucosamine-1-phosphate N-acetyltransferase / galactosamine-1-phosphate N-acetyltransferase: RE476_00895.

[UDP-Glc biosynthesis, Glc => UDP-Glc (module M00549, partly present)]
1. alpha-D-Glucose => alpha-D-Glucose 6-phosphate. Reaction R01786 or R02189. No gene is listed for this step.
2. alpha-D-Glucose 6-phosphate => D-Glucose 1-phosphate. D-Glucose 1-phosphate <=> alpha-D-Glucose 6-phosphate (R00959, EC 5.4.2.2). Catalysed by phosphomannomutase / phosphoglucomutase: glmM.
3. D-Glucose 1-phosphate => UDP-glucose. UTP + D-Glucose 1-phosphate <=> Diphosphate + UDP-glucose (R00289, EC 2.7.7.9). Catalysed by UTP--glucose-1-phosphate uridylyltransferase: galU (RE476_07395).

[Further reactions]
  D-Glucose 1-phosphate => dTDP-glucose. dTTP + D-Glucose 1-phosphate <=> Diphosphate + dTDP-glucose (R02328, EC 2.7.7.24). Catalysed by glucose-1-phosphate thymidylyltransferase: RE476_00910; UDP-N-acetylglucosamine diphosphorylase / glucose-1-phosphate thymidylyltransferase / UDP-N-acetylgalactosamine diphosphorylase / glucosamine-1-phosphate N-acetyltransferase / galactosamine-1-phosphate N-acetyltransferase: RE476_00895.
  UDP-glucose => UDP-glucuronate. UDP-glucose + H2O + 2 NAD+ <=> UDP-glucuronate + 2 NADH + 2 H+ (R00286, EC 1.1.1.22). Catalysed by UDPglucose 6-dehydrogenase: RE476_10645.
  alpha-D-Galactose 1-phosphate => UDP-alpha-D-galactose. UDP-glucose + alpha-D-Galactose 1-phosphate <=> D-Glucose 1-phosphate + UDP-alpha-D-galactose (R00955, EC 2.7.7.12). Catalysed by UDPglucose--hexose-1-phosphate uridylyltransferase: RE476_05425.
  UDP-N-acetyl-D-mannosamine => UDP-N-acetyl-D-mannosaminouronate. UDP-N-acetyl-D-mannosamine + 2 NAD+ + H2O <=> UDP-N-acetyl-D-mannosaminouronate + 2 NADH + 2 H+ (R03317, EC 1.1.1.336). Catalysed by UDP-N-acetyl-D-mannosaminuronic acid dehydrogenase: RE476_05180.
  UDP-glucose <=> UDP-alpha-D-galactose (R00291, EC 5.1.3.2). Catalysed by UDP-glucose 4-epimerase: RE476_05190, RE476_12775.
  D-Fructose => D-Fructose 6-phosphate. ATP + D-Fructose <=> ADP + D-Fructose 6-phosphate (R00760, EC 2.7.1.4). Catalysed by fructokinase: RE476_11365.

[Modules complete in this genome]
  UDP-GlcNAc biosynthesis, prokaryotes, Fru-6P => UDP-GlcNAc (M00909)
  GDP-L-Fuc biosynthesis, GDP-Man => GDP-L-Fuc (M01016)
  GDP-Man biosynthesis, Fru-6P => GDP-Man (M01000)
